Nicotinate and nicotinamide metabolism in Caulobacter vibrioides NA1000
Subsystem of KBase model GCF_000022005.1, a genome-scale metabolic model of Caulobacter vibrioides NA1000. It holds 9 reactions and 9 genes.
The model file names no subsystems; reactions are grouped by the subsystem or pathway that their identifiers have in BiGG, VMH, KEGG or MetaCyc, so a group may be only a fragment of its pathway.

1. NADPH:NAD+ oxidoreductase (B-specific) (rxn00083_c0), EC 1.6.1.1, 1.6.1.2, 1.6.1.3
   NAD + NADPH ⇌ NADH + NADP  (cytosol)
   Genes: (CCNA_03413 and CCNA_03414) or CCNA_03412

2. ATP:NAD+ 2'-phosphotransferase (rxn00077_c0), EC 2.7.1.23
   ATP + NAD ⇌ NADP + ADP + H+  (cytosol)
   Genes: CCNA_01279

3. L-aspartate:oxygen oxidoreductase (rxn00338_c0), EC 1.4.3.16
   O2 + L-Aspartate → H2O2 + H+ + Iminoaspartate  (cytosol)
   Genes: CCNA_03007

4. glycerone phosphate:iminosuccinate alkyltransferase (cyclizing) (rxn02988_c0), EC 2.5.1.72
   Glycerone-phosphate + Iminoaspartate → 2 H2O + Phosphate + Quinolinate  (cytosol)
   Genes: CCNA_03006

5. Nicotinate-nucleotide:pyrophosphate phosphoribosyltransferase (carboxylating) (rxn02402_c0), EC 2.4.2.19
   H+ + PRPP + Quinolinate → CO2 + PPi + Nicotinate ribonucleotide  (cytosol)
   Genes: CCNA_03009

6. ATP:nicotinamide-nucleotide adenylyltransferase (rxn02155_c0), EC 2.7.7.1, 2.7.7.18
   ATP + Nicotinate ribonucleotide ⇌ PPi + Deamido-NAD  (cytosol)
   Genes: CCNA_03544

7. Deamido-NAD+:L-glutamine amido-ligase (AMP-forming) (rxn00190_c0), EC 6.3.5.1
   H2O + ATP + L-Glutamine + Deamido-NAD → NAD + PPi + AMP + L-Glutamate + 2 H+  (cytosol)
   Genes: nadE

8. deamido-NAD+:ammonia ligase (AMP-forming) (rxn00138_c0), EC 6.3.1.5, 6.3.5.1
   ATP + NH3 + Deamido-NAD → NAD + PPi + AMP + 2 H+  (cytosol)
   Genes: nadE

9. Nicotinate D-ribonucleotide:diphosphate phosphoribosyltransferase (rxn01265_c0), EC 2.4.2.11
   PRPP + Niacin → PPi + Nicotinate ribonucleotide  (cytosol)